Organism: Mus musculus
Category: Metabolic
Propagated by homology from PW026579

Summary
A triglyceride (TG, triacylglycerol, TAG, or triacylglyceride) is an ester derived from glycerol and three fatty acids. Triglycerides are the main constituents of body fat in humans and other animals, as well as vegetable fat. They are also present in the blood to enable the bidirectional transference of adipose fat and blood glucose from the liver, and are a major component of human skin oils. (Wikipedia) De novo biosynthesis of triglycerides is also known as the phosphatidic acid pathway, and it is mainly associated with the liver and adipose tissue. All membrane-localized enzymes are coloured dark green in the image. First, dihydroxyacetone phosphate (or glycerone phosphate) from glycolysis is used by the cytosolic enzyme glycerol-3-phosphate dehydrogenase [NAD(+)] to synthesize sn-glycerol 3-phosphate. Second, the mitochondrial outer membrane enzyme glycerol-3-phosphate acyltransferase esterifies an acyl-group to the sn-1 position of sn-glycerol 3-phosphate to form 1-acyl-sn-glycerol 3-phosphate (lysophosphatidic acid or LPA). The next three steps are localized to the endoplasmic reticulum membrane. The enzyme 1-acyl-sn-glycerol-3-phosphate acyltransferase converts LPA into phosphatidic acid (1,2-diacyl-sn-glycerol 3-phosphate) by esterifying an acyl-group to the sn-2 position of the glycerol backbone. Next, magnesium-dependent phosphatidate phosphatase catalyzes the conversion of phosphatidic acid into diacylglycerol. Last, the enzyme diacylglycerol O-acyltransferase synthesizes triacylglycerol from diacylglycerol and a fatty acyl-CoA.

Proteins
Glycerol-3-phosphate dehydrogenase [NAD(+)], cytoplasmic (Gpd1, P13707); Glycerol-3-phosphate dehydrogenase [NAD(+)], cytoplasmic (Gpd1, Q5DTS5); Glycerol-3-phosphate acyltransferase; 1-acyl-sn-glycerol-3-phosphate acyltransferase

Genes in the diagram
Gpam, Agpat1, Lpin1, Dgat1

Metabolites
Clupanodonoyl-CoA; Coenzyme A; DG(18:3(9Z,12Z,15Z)/24:1(15Z)/0:0); Dihydroxyacetone phosphate; Glycerol 3-phosphate; Hydrogen Ion; LysoPA(18:3(9Z,12Z,15Z)/0:0); NAD; NADH; Nervonoyl-CoA; PA(18:3(9Z,12Z,15Z)/24:1(15Z)); Phosphate; TG(18:3(9Z,12Z,15Z)/24:1(15Z)/22:5(7Z,10Z,13Z,16Z,19Z)); Water; α-Linolenoyl-CoA

Reactions among these elements
1. Dihydroxyacetone phosphate + NADH => Glycerol 3-phosphate + NAD; catalysed by Glycerol-3-phosphate dehydrogenase [NAD(+)], cytoplasmic (Gpd1)
2. α-Linolenoyl-CoA + Glycerol 3-phosphate => Coenzyme A + LysoPA(18:3(9Z,12Z,15Z)/0:0); catalysed by Glycerol-3-phosphate acyltransferase (Gpam)
3. LysoPA(18:3(9Z,12Z,15Z)/0:0) + Nervonoyl-CoA => Coenzyme A + PA(18:3(9Z,12Z,15Z)/24:1(15Z)); catalysed by 1-Acyl-sn-glycerol-3-phosphate acyltransferase (Agpat2)
4. PA(18:3(9Z,12Z,15Z)/24:1(15Z)) + Water => DG(18:3(9Z,12Z,15Z)/24:1(15Z)/0:0) + Phosphate; catalysed by Phosphatidate phosphatase (Lpin1)
5. DG(18:3(9Z,12Z,15Z)/24:1(15Z)/0:0) + Clupanodonoyl-CoA => TG(18:3(9Z,12Z,15Z)/24:1(15Z)/22:5(7Z,10Z,13Z,16Z,19Z)) + Coenzyme A; catalysed by Diacylglycerol O-acyltransferase

Pathway: De Novo Triacylglycerol Biosynthesis TG(18:3(9Z,12Z,15Z)/24:1(15Z)/22:5(7Z,10Z,13Z,16Z,19Z)) (PW140409)